SRR9220611.asm1 (Gibbons-Lab/2021_microbiome_course_data): Glycolysis / Gluconeogenesis
Organism: an organism or community that the file does not name
32 reactions and 61 genes.
The model file names no subsystems; reactions are grouped by the subsystem or pathway that their identifiers have in BiGG, VMH, KEGG or MetaCyc, so a group may be only a fragment of its pathway.

- H2O + Salicin 6-phosphate <=> 2-(Hydroxymethyl)phenol + D-Glucose 6-phosphate in the cytosol. 6-phospho-beta-glucosidase (EC 3.2.1.86), encoded by k141_71_254.
- D-Glucose 6-phosphate + H2O => D-Glucose + Phosphate in the cytosol. Glucose-6-phosphate phosphatase (EC 3.1.3.58, 3.1.3.9), encoded by k141_105_143 or k141_23_67 or k141_51_23.
- Alpha D-glucose <=> D-Glucose in the cytosol. GalMr_2, no gene assigned.
- ATP + D-Glucose => ADP + D-Glucose 6-phosphate + H+ in the cytosol. Hexokinase (D-glucose:ATP) (EC 2.7.1.1, 2.7.1.2), encoded by k141_0_50 or k141_105_62 or k141_81_93.
- D-Glucose 6-phosphate <=> D-Fructose 6-phosphate in the cytosol. Glucose-6-phosphate isomerase (EC 5.3.1.9), encoded by k141_50_48 or k141_52_139.
- D-Fructose 6-phosphate <=> Dihydroxyacetone + Glyceraldehyde 3-phosphate in the cytosol. Fructose 6-phosphate aldolase (EC 4.1.2), encoded by k141_23_64 or k141_57_81.
- D-Fructose 1,6-bisphosphate <=> Dihydroxyacetone phosphate + Glyceraldehyde 3-phosphate in the cytosol. Fructose-bisphosphate aldolase (EC 4.1.2.13), encoded by k141_0_126 or k141_29_198 or k141_59_157 or k141_59_158 or k141_71_228.
- Dihydroxyacetone phosphate <=> Glyceraldehyde 3-phosphate in the cytosol. Triose-phosphate isomerase (EC 5.3.1.1), encoded by k141_57_50 or k141_71_227.
- Glyceraldehyde 3-phosphate + NAD+ + Phosphate <=> 3-Phospho-D-glyceroyl phosphate + H+ + NADH in the cytosol. Glyceraldehyde-3-phosphate dehydrogenase (EC 1.2.1.12, 1.2.1.59), encoded by k141_29_192 or k141_37_41 or k141_71_226.
- 3-Phospho-D-glyceroyl phosphate + H+ + NADPH => Glyceraldehyde 3-phosphate + NADP+ + Phosphate in the cytosol. Glyceraldehyde-3-phosphate dehydrogenase (NAD(P)+) (phosphorylating) (EC 1.2.1.13, 1.2.1.59), encoded by k141_37_41 or k141_71_226.
- Glyceraldehyde 3-phosphate + H2O + NADP+ => 3-Phospho-D-glycerate + 2 H+ + NADPH in the cytosol. GD3P2, encoded by k141_94_3.
- 3-Phospho-D-glycerate + ATP <=> 3-Phospho-D-glyceroyl phosphate + ADP in the cytosol. Phosphoglycerate kinase (EC 2.7.2.3), encoded by k141_71_227.
- D-Glycerate 2-phosphate <=> 3-Phospho-D-glycerate in the cytosol. Phosphoglycerate mutase (EC 5.4.2.1, 5.4.2.11, 5.4.2.12), encoded by k141_18_6 or k141_79_171 or k141_83_80.
- Beta D glucose 6 phosphate <=> D-Fructose 6-phosphate in the cytosol. Glucose 6 phosphate isomerase (EC 5.3.1.9), encoded by k141_52_139.
- ATP + D-Fructose 6-phosphate => ADP + D-Fructose 1,6-bisphosphate + H+ in the cytosol. Phosphofructokinase (EC 2.7.1.11), encoded by k141_29_247 or k141_57_47 or (k141_29_247 and k141_57_47).
- D-Fructose 1,6-bisphosphate + H2O => D-Fructose 6-phosphate + Phosphate in the cytosol. Fructose-bisphosphatase (EC 3.1.3.11), encoded by k141_57_56 or k141_61_12 or k141_61_28 or k141_62_59 or k141_71_218 or k141_94_86.
- Alpha-D-glucose 6 phosphate <=> D-Fructose 6-phosphate in the cytosol. Glucose-6-phosphateisomerase,glycosome, encoded by k141_52_139.
- Ethanol + NADP+ <=> Acetaldehyde + H+ + NADPH in the cytosol. Alcohol dehydrogenase (ethanol, NADP) (EC 1.1.1.1, 1.1.1.184, 1.1.1.2, 1.1.1.21, 1.1.1.71), encoded by k141_17_16 or k141_71_112 or k141_85_42 or k141_94_98.
- D-Glycerate 2-phosphate <=> H2O + Phosphoenolpyruvate in the cytosol. Enolase (EC 4.2.1.11), encoded by k141_71_387.
- ADP + H+ + Phosphoenolpyruvate => ATP + Pyruvate in the cytosol. Pyruvate kinase (EC 2.7.1.40), encoded by k141_29_114 or k141_29_294 or k141_81_69.
- L-Lactate + NAD+ <=> H+ + NADH + Pyruvate in the cytosol. L-lactate dehydrogenase (EC 1.1.1.27), encoded by k141_0_36 or k141_83_87.
- CoA + NAD+ + Pyruvate => Acetyl-CoA + CO2 + NADH in the cytosol. Pyruvate dehydrogenase (EC 1.2.1.51, 1.2.4.1, 1.8.1.4, 2.3.1.12), encoded by k141_57_96 or k141_79_288 or (k141_73_26 and k141_79_286) or (k141_79_287 and k141_79_288) or (k141_79_287 and k141_85_22) or (k141_73_26 and k141_79_286 and k141_85_22) or (k141_79_286 and k141_79_287 and k141_79_288).
- CoA + 2 Oxidized ferredoxin + Pyruvate => Acetyl-CoA + CO2 + 2 Reduced ferredoxin + H+ in the cytosol. Pyruvate-ferredoxin oxidoreductase (EC 1.2.7.1, 1.2.7.11), encoded by k141_37_62.
- ATP + H2O + Pyruvate => AMP + 2 H+ + Phosphoenolpyruvate + Phosphate in the cytosol. Phosphoenolpyruvate synthase (EC 2.7.9.2), encoded by k141_29_267.
- D-Glucose 1-phosphate + H2O => D-Glucose + Phosphate in the cytosol. Glucose-1-phosphatase (EC 3.1.3.10), encoded by k141_105_143 or k141_57_16 or k141_62_59.
- D-Glucose 1-phosphate + H2O => D-Glucose + Phosphate in the periplasm. Glucose-1-phosphatase (EC 3.1.3.10), encoded by k141_108_113 or k141_13_22.
- Dihydrolipolprotein H2S2X + NAD+ => H+ + Lipoylprotein S2X + NADH in the cytosol. Glycine-cleavage complex (EC 1.8.1.4), encoded by k141_79_288 or k141_85_22 or (k141_57_96 and k141_79_288) or (k141_71_252 and k141_71_253 and k141_79_288).
- ATP + D-Glucose 1-phosphate + H+ => ADPglucose + Diphosphate in the cytosol. Glucose-1-phosphate adenylyltransferase (EC 2.7.7.27), encoded by k141_22_103 or k141_97_71.
- ATP + Alpha D-glucose => ADP + Alpha-D-glucose 6 phosphate + H+ in the cytosol. Glucokinase/hexokinase (glc-A), encoded by k141_81_93.
- GTP + Oxaloacetate => CO2 + GDP + Phosphoenolpyruvate in the cytosol. Phosphoenolpyruvate carboxykinase (GTP) (EC 4.1.1.32), encoded by k141_22_136.
- Glycogen C6H10O5 => Branching glycogen in the cytosol. 1,4-alpha-glucan branching enzyme (glycogen -> bglycogen) (EC 2.4.1.18), encoded by k141_22_101.
- Branching glycogen => Glycogen C6H10O5 in the cytosol. Glycogen debranching enzyme (bglycogen -> glycogen) (EC 2.4.1.18), encoded by k141_22_102.